Nitrogen metabolism in an organism or community that the file does not name
Subsystem of bin_19 (msysbio/microbetag), a genome-scale metabolic model of an organism or community that the file does not name. It holds 9 reactions and 7 genes.
The model file names no subsystems; reactions are grouped by the subsystem or pathway that their identifiers have in BiGG, VMH, KEGG or MetaCyc, so a group may be only a fragment of its pathway.

1. Agmatine deaminase, EC 3.5.3.12
   Agmatine + H2O => N-Carbamoylputrescine + Ammonium  (cytosol)
   Genes: c_000000000014_253495_254574__

2. N-carbamoylputrescine amidohydrolase
   N-Carbamoylputrescine + 2 H2O + H+ => Bicarbonate + Ammonium + Putrescine  (cytosol)
   Genes: c_000000000045_43362_44387__

3. Glycine cleavage system, cytosol, EC 1.4.4.2, 1.8.1.4, 2.1.2.10
   CO2 + 5,10-Methylenetetrahydrofolate + Nicotinamide adenine dinucleotide - reduced + Ammonium => Glycine + Nicotinamide adenine dinucleotide + 5,6,7,8-Tetrahydrofolate  (cytosol)
   Genes: c_000000000005_551629_552816__

4. Nitrous oxide reductase (nadh), EC 1.7.99.6
   H+ + Nitrous oxide + Nicotinamide adenine dinucleotide - reduced => H2O + Nitrogen + Nicotinamide adenine dinucleotide  (cytosol)
   Genes: c_000000000003_15184_16827__

5. Nitric oxide dioxygenase, EC 1.14.12.17
   Nicotinamide adenine dinucleotide - reduced + 2 Nitric oxide + 2 O2 => H+ + Nicotinamide adenine dinucleotide + 2 Nitrate  (cytosol)
   Genes: c_000000000014_465795_467030__

6. Nitric oxide dioxygenase, EC 1.14.12.17
   Nicotinamide adenine dinucleotide phosphate - reduced + 2 Nitric oxide + 2 O2 => H+ + Nicotinamide adenine dinucleotide phosphate + 2 Nitrate  (cytosol)
   Genes: c_000000000014_465795_467030__

7. Nitrite Reductase (NADPH), EC 1.7.1.4
   5 H+ + 3 Nicotinamide adenine dinucleotide phosphate - reduced + Nitrite => 2 H2O + 3 Nicotinamide adenine dinucleotide phosphate + Ammonium  (cytosol)
   Genes: c_000000000502_109585_110301__

8. Nitrite Reductase (Ubiquinole-8, periplasm)
   2 H+ [periplasm] + Nitrite [periplasm] + 3 Ubiquinol-8 [cytosol] => 2 H2O [periplasm] + Ammonium [periplasm] + 3 Ubiquinone-8 [cytosol]

9. Nitrite Reductase (Menaquinole-8, periplasm)
   2 H+ [periplasm] + 3 Menaquinol 8 [cytosol] + Nitrite [periplasm] => 2 H2O [periplasm] + 3 Menaquinone 8 [cytosol] + Ammonium [periplasm]
   Genes: c_000000000008_418867_420555__

Genes: c_000000000014_253495_254574__, c_000000000045_43362_44387__, c_000000000005_551629_552816__, c_000000000003_15184_16827__, c_000000000014_465795_467030__, c_000000000502_109585_110301__, c_000000000008_418867_420555__